One subsystem of Oscillatoria-nigro-viridis (paromita98/RECONSTRUCTION-OF-GENOME-SCALE-METABOLIC-MODEL), a genome-scale metabolic model of an organism or community that the file does not name: 18 reactions and 2 genes.

1. Ethanol:NAD+ oxidoreductase, EC 1.1.1.1
   NAD + Ethanol <-> H+ + NADH + Acetaldehyde  (cytosol)
   Genes: NC_019729_1_6436876_6439458

2. Glycerol:NAD+ oxidoreductase, EC 1.1.1.1
   NAD + Glycerol <-> H+ + NADH + D-Glyceraldehyde  (cytosol)
   Genes: NC_019729_1_6436876_6439458

3. Retinol:NAD+ oxidoreductase, EC 1.1.1.1
   NAD + Retinol <-> H+ + NADH + Retinal  (cytosol)
   Genes: NC_019729_1_6436876_6439458

4. Propane-1,3-diol:NAD+ 1-oxidoreductase, EC 1.1.1.1
   H+ + NADH + Propanal <-> NAD + Optal  (cytosol)
   Genes: NC_019729_1_6436876_6439458

5. Phenylethylalcohol:NAD+ oxidoreductase, EC 1.1.1.1
   NAD + 2-phenylethanol <-> H+ + NADH + alpha-Tolualdehyde  (cytosol)
   Genes: NC_019729_1_6436876_6439458

6. ATP:branched-chain-fatty-acid 1-phosphotransferase, EC 2.7.2.7, 2.7.2.1, 2.7.2.15, 2.7.2.14
   H+ + ATP + Isobutyrate <-> ADP + 2-Methylpropionyl phosphate  (cytosol)
   Genes: NC_019729_1_6065968_6064769

7. 4-Hydroxyphenylethanol:NAD+ oxidoreductase, EC 1.1.1.1
   NAD + Tyrosol <-> H+ + NADH + 4-Hydroxyphenylacetaldehyde  (cytosol)
   Genes: NC_019729_1_6436876_6439458

8. rxn03282, EC 1.1.1.1
   NAD + 5beta-Cholestane-3alpha,7alpha,26-triol <-> H+ + NADH + 3alpha,7alpha-Dihydroxy-5beta-cholestan-26-al  (cytosol)
   Genes: NC_019729_1_6436876_6439458

9. 3,4-Dihydroxyphenylethyleneglycol:NAD+ oxidoreductase, EC 1.1.1.1
   NAD + 3,4-Dihydroxyphenylethyleneglycol <-> H+ + NADH + 3,4-Dihydroxymandelaldehyde  (cytosol)
   Genes: NC_019729_1_6436876_6439458

10. 3-Methylbutanol:NAD(P) oxidoreductase, EC 1.1.1.1
   NAD + Isoamyl alcohol <-> H+ + NADH + 3-Methylbutanal  (cytosol)
   Genes: NC_019729_1_6436876_6439458

11. 1-hydroxymethylnaphthalene:NAD+ oxidoreductase, EC 1.1.1.1
   NAD + 1-Naphthalenemethanol <-> H+ + NADH + 1-Naphthaldehyde  (cytosol)
   Genes: NC_019729_1_6436876_6439458

12. (2-naphthyl)methanol:NAD+ oxidoreductase, EC 1.1.1.1
   NAD + (2-Naphthyl)methanol <-> H+ + NADH + 2-Naphthaldehyde  (cytosol)
   Genes: NC_019729_1_6436876_6439458

13. Trichloroethanol:NAD+ oxidoreductase, EC 1.1.1.1
   H+ + NADH + Chloral hydrate -> H2O + NAD + Trichloroethanol  (cytosol)
   Genes: NC_019729_1_6436876_6439458

14. alcophosphamide:NAD+ oxidoreductase, EC 1.1.1.1
   H+ + NADH + Aldophosphamide <-> NAD + Alcophosphamide  (cytosol)
   Genes: NC_019729_1_6436876_6439458

15. 2-phenyl-1,3-propanediol monocarbamate:NAD+ oxidoreductase, EC 1.1.1.1
   NAD + 2-Phenyl-1,3-propanediol monocarbamate <-> H+ + NADH + 3-Carbamoyl-2-phenylpropionaldehyde  (cytosol)
   Genes: NC_019729_1_6436876_6439458

16. 4-hydroxy-5-phenyltetrahydro-1,3-oxazin-2-one:NAD+ oxidoreductase, EC 1.1.1.1
   NAD + 4-Hydroxy-5-phenyltetrahydro-1,3-oxazin-2-one <-> H+ + NADH + 5-Phenyl-1,3-oxazinane-2,4-dione  (cytosol)
   Genes: NC_019729_1_6436876_6439458

17. trans-3-Chloro-2-propene-1-ol:NAD+ oxidoreductase, EC 1.1.1.1
   NAD + trans-3-Chloro-2-propene-1-ol <-> H+ + NADH + 3-Chloroallyl aldehyde  (cytosol)
   Genes: NC_019729_1_6436876_6439458

18. cis-3-Chloro-2-propene-1-ol:NAD+ oxidoreductase, EC 1.1.1.1
   NAD + cis-3-Chloro-2-propene-1-ol <-> H+ + NADH + cis-3-Chloroallyl aldehyde  (cytosol)
   Genes: NC_019729_1_6436876_6439458

Subsystem: (S)-propane-1,2-diol degradation